Base excision repair - Burkholderia mallei SAVP1
KEGG pathway bmv03410
Organism: Burkholderia mallei SAVP1 (Prokaryotes > Bacteria > Betaproteobacteria > Burkholderia)
Derived from the reference map by orthology, which does not show that the pathway is active here.
Class: Genetic Information Processing > Replication and repair

Genes
* nth (BMASAVP1_A1022): endonuclease III [K10773; EC 3.2.2.-, 4.2.99.18]
* ung (BMASAVP1_0649): uracil-DNA glycosylase [K03648; EC 3.2.2.27]
* mutY (BMASAVP1_A0082): A/G-specific adenine glycosylase [K03575; EC 3.2.2.31]
* mutM (BMASAVP1_A0083): formamidopyrimidine-DNA glycosylase [K10563; EC 3.2.2.23, 4.2.99.18]
* alkA (BMASAVP1_A2835): DNA-3-methyladenine glycosylase II [K01247; EC 3.2.2.21]
* BMASAVP1_A2158: DNA-3-methyladenine glycosylase [K01247; EC 3.2.2.21]
* tag (BMASAVP1_A3446): DNA-3-methyladenine glycosidase I [K01246; EC 3.2.2.20]
* BMASAVP1_A2082: phage SPO1 DNA polymerase domain protein [K21929; EC 3.2.2.27]
* xth (BMASAVP1_A2247): exodeoxyribonuclease III [K01142; EC 3.1.11.2]
* xth-1 (BMASAVP1_A2780): exodeoxyribonuclease III [K01142; EC 3.1.11.2]
* polA (BMASAVP1_1500): DNA polymerase I [K02335; EC 2.7.7.7]
* recJ (BMASAVP1_A2205): single-stranded-DNA-specific exonuclease RecJ [K07462; EC 3.1.-.-]
* ligA (BMASAVP1_A2062): DNA ligase, NAD-dependent [K01972; EC 6.5.1.2]
